AGORA2 Salmonella enterica subsp enterica serovar Hadar str 2012K 0272: Pyruvate metabolism
Organism: Salmonella enterica subsp enterica serovar Hadar str 2012K 0272
33 reactions and 64 genes.

reaction | equation | compartment | EC | gene rule | PMID
S-(2-Hydroxyacyl)glutathione hydrolase | H2O + S-(2-Hydroxyacyl)glutathione <-> 2-Hydroxy carboxylate + Reduced glutathione | cytosol | - | WP_000286132.1 | -
Lactoylglutathione Lyase | Reduced glutathione + methylglyoxal -> (R)-S-lactoylglutathionate(1-) | cytosol | 4.4.1.5 | L092_RS0110830 or WP_001237787.1 | -
Hydroxyacylglutathione Hydrolase | H2O + (R)-S-lactoylglutathionate(1-) -> Reduced glutathione + H+ + D-lactate | cytosol | 3.1.2.6 | (L092_RS0112410 or WP_001052773.1) or WP_000286132.1 | -
D-Lactate dehydrogenase irreversible | 2 Ferricytochrome c + D-lactate -> 2 Ferrocytochrome C + 2 H+ + Pyruvate | cytosol | 1.1.2.4, 1.1.2.5 | L092_RS0106895 or L092_RS0114735 or WP_000095232.1 | -
2-aceto-2-hydroxybutanoate synthase | 2-Oxobutanoate + H+ + Pyruvate -> (S)-2-Aceto-2-hydroxybutanoate + CO2 | cytosol | 2.2.1.6 | WP_000168439.1 | -
acetylenedicarboxylate carboxy-lyase (pyruvate-forming) | Acetylenedicarboxylate + H2O + H+ <-> CO2 + Pyruvate | cytosol | - | WP_001173260.1 | -
D-Lactate Dehydrogenase | D-lactate + NAD+ <-> H+ + NADH + Pyruvate | cytosol | 1.1.1.28 | (L092_RS0106895 or L092_RS0114735 or WP_000095232.1) or (L092_RS0106895 or L092_RS0114735 or WP_000095232.1) | -
pyruvate formate lyase | CoA + Pyruvate -> Acetyl-CoA + Formate | cytosol | 2.3.1.54 | (L092_RS0106005 or L092_RS0119270 or L092_RS0111850 or L092_RS0100610) or (L092_RS0106025 or L092_RS0100615 or L092_RS0111855) | -
acetaldehyde dehydrogenase (acetylating) | Acetaldehyde + CoA + NAD+ <-> Acetyl-CoA + H+ + NADH | cytosol | 1.2.1.10 | L092_RS0107435 or L092_RS0116720 | -
Acetyl-CoA:carbon-dioxide ligase (ADP-forming) | Acetyl-CoA + Carboxybiotin-carboxyl-carrier protein -> Holocarboxylase (biotin covalent bound to Lys residue of apoC) + Malonyl-CoA | cytosol | 6.4.1.2 | L092_RS0116370 and L092_RS0117290 | -
phosphotransacetylase | Acetyl-CoA + phosphate <-> Acetyl phosphate + CoA | cytosol | 2.3.1.8 | L092_RS0117440 or WP_000086692.1 | -
acetate kinase | Acetate + ATP <-> Acetyl phosphate + ADP | cytosol | 2.7.2.1 | (L092_RS0117445 or WP_000095689.1 or L092_RS0119275) or (WP_000120647.1 or L092_RS0119275) | -
acylphosphatase (2) | Acetyl phosphate + H2O -> Acetate + H+ + phosphate | cytosol | 3.6.1.7 | L092_RS0115630 | -
Pyrophosphate:acetate phosphotransferase | Acetate + Diphosphate -> Acetyl phosphate + phosphate | cytosol | - | L092_RS0123015 or WP_000855344.1 or WP_000428750.1 or L092_RS0104325 | -
pyruvate oxidase | H2O + Pyruvate + Ubiquinone-8 -> Acetate + CO2 + Ubiquinol-8 | cytosol | 1.2.2.2 | L092_RS0109045 | -
pyruvate decarboxylase | H+ + Pyruvate -> Acetaldehyde + CO2 | cytosol | 4.1.1.1 | L092_RS0117065 or L092_RS0117065 | -
pyruvate oxidase | H+ + O2 + phosphate + Pyruvate -> Acetyl phosphate + CO2 + Hydrogen peroxide | cytosol | 1.2.3.3 | WP_000815309.1 | -
D-lactate dehydrogenase | D-lactate + Ubiquinone-8 -> Pyruvate + Ubiquinol-8 | cytosol | 1.1.2.4 | WP_000095232.1 or L092_RS0114735 or L092_RS0106895 | -
L-Citramalyl-CoA hydro-lyase | (3S)-citramalyl-CoA(5-) <-> H2O + itaconyl-CoA(5-) | cytosol | - | L092_RS0101085 | -
aldehyde dehydrogenase (aminoacetaldehyde, nad[c]) | Aminoacetaldehyde + H2O + NAD+ <-> Glycine + 2 H+ + NADH | cytosol | 1.2.1.3 | WP_001097682.1 or WP_000183988.1 or L092_RS0118700 or WP_000153505.1 | -
(R)-Acetoin racemase | (R)-Acetoin <-> (S)-Acetoin | cytosol | - | WP_000816286.1 or L092_RS0100435 or L092_RS0112090 | -
2-Oxogluterate synthase | CO2 + NADH + Succinyl-CoA -> 2-Oxoglutarate + CoA + NAD+ | cytosol | 1.2.4.2, 1.8.1.4, 2.3.1.61 | L092_RS0115020 or L092_RS0115015 or WP_000972959.1 | -
alcohol dehydrogenase (glycerol) | D-Glyceraldehyde + H+ + NADH <-> Glycerol + NAD+ | cytosol | 1.1.1.1 | WP_000645183.1 or WP_000864928.1 or L092_RS0107435 or L092_RS0106480 or WP_000152563.1 or L092_RS0104220 | -
2-Hydroxyethylenedicarboxylate hydro-lyase | enol-Oxaloacetate <-> Acetylenedicarboxylate + H2O | cytosol | - | WP_001173260.1 | -
Lactaldehyde Dehydrogenase | H2O + (S)-lactaldehyde + NAD+ -> 2 H+ + L-lactate + NADH | cytosol | 1.2.1.22 | L092_RS0121160 or L092_RS0100250 | -
S lactate acetaldehyde lyase formate forming | L-lactate -> Acetaldehyde + Formate | cytosol | - | L092_RS0101310 | -
L-Lactate dehydrogenase, irreversible | 2 Ferricytochrome c + L-lactate -> 2 Ferrocytochrome C + 2 H+ + Pyruvate | cytosol | - | L092_RS0121090 | -
L-Lactate dehydrogenase (ubiquinone) | L-lactate + Ubiquinone-8 -> Pyruvate + Ubiquinol-8 | cytosol | 1.1.2.3 | L092_RS0121090 | -
L-Lactate dehydrogenase (menaquinone) | L-lactate + Menaquinone 8 -> Menaquinol 8 + Pyruvate | cytosol | 1.1.2.3 | L092_RS0121090 | -
Lactaldehyde reductase (glycolaldehyde) | glycolaldehyde + H+ + NADH <-> 1,2-Ethanediol + NAD+ | cytosol | - | WP_000009255.1 or WP_000013563.1 or L092_RS0102350 | -
Malic Enzyme (NADP) | L-malate + NADP+ -> CO2 + NADPH + Pyruvate | cytosol | 1.1.1.40 | L092_RS0116680 or WP_000344299.1 | -
Methylglyoxal Synthase | Dihydroxyacetone phosphate -> methylglyoxal + phosphate | cytosol | 4.2.3.3 | L092_RS0115595 or WP_000424187.1 | -
phosphoenolpyruvate carboxylase | CO2 + H2O + Phosphoenolpyruvate -> H+ + Oxaloacetate + phosphate | cytosol | 4.1.1.31 | WP_001005548.1 or L092_RS0100635 | -

Genes: WP_000286132.1, L092_RS0101085, WP_001097682.1, WP_000183988.1, L092_RS0118700, WP_000153505.1, L092_RS0107435, L092_RS0116720, L092_RS0116370, L092_RS0117290, WP_000168439.1, L092_RS0117445, WP_000095689.1, L092_RS0119275, WP_000120647.1, WP_001173260.1, WP_000816286.1, L092_RS0100435, L092_RS0112090, L092_RS0115630, L092_RS0115020, L092_RS0115015, WP_000972959.1, WP_000645183.1, WP_000864928.1, L092_RS0106480, WP_000152563.1, L092_RS0104220, L092_RS0106895, L092_RS0114735, WP_000095232.1, L092_RS0112410, WP_001052773.1, L092_RS0101310, L092_RS0121160, L092_RS0100250, WP_000009255.1, WP_000013563.1, L092_RS0102350, L092_RS0110830, WP_001237787.1, L092_RS0121090, L092_RS0116680, WP_000344299.1, L092_RS0115595, WP_000424187.1, L092_RS0106005, L092_RS0119270, L092_RS0111850, L092_RS0100610, L092_RS0106025, L092_RS0100615, L092_RS0111855, L092_RS0109045, WP_001005548.1, L092_RS0100635, L092_RS0123015, WP_000855344.1, WP_000428750.1, L092_RS0104325, L092_RS0117440, WP_000086692.1, L092_RS0117065, WP_000815309.1